A KEGG organism pathway
Organism: Corynebacterium ulcerans 05146 (Prokaryotes > Bacteria > Actinomycetota > Corynebacterium)
Projected from a reference pathway through KEGG orthologs, so not all of it need apply to this organism.
Only part of this genome's gene assignments is listed here.

Reactions:
- 3-Hydroxyanthranilate => Cinnavalininate. 2 3-Hydroxyanthranilate + 4 Oxygen <=> Cinnavalininate + 2 Superoxide + 2 Hydrogen peroxide + 2 H+ (R02670, EC 1.11.1.6). Catalysed by catalase: katA (Cul05146_0247).
- 2-Oxoadipate => Glutaryl-CoA. 2-Oxoadipate + CoA + NAD+ <=> Glutaryl-CoA + CO2 + NADH + H+ (R01933, EC 1.2.1.-). Catalysed by dihydrolipoyl dehydrogenase: lpd (Cul05146_0306).

This pathway is Tryptophan metabolism - Corynebacterium ulcerans 05146.
KEGG pathway cuz00380
Class: Metabolism > Amino acid metabolism
